Metabolic pathways - Edwardsiella ictaluri (part 4 of 8)
KEGG pathway eic01100
Organism: Edwardsiella ictaluri (Prokaryotes > Bacteria > Enterobacteria > Edwardsiella)
Derived from the reference map by orthology, which does not show that the pathway is active here.

[C1-unit interconversion, prokaryotes (module M00140, complete in this genome)]
Step 3: 5,10-Methenyltetrahydrofolate <=> 10-Formyltetrahydrofolate. 5,10-Methenyltetrahydrofolate + H2O <=> 10-Formyltetrahydrofolate + H+ (R01655, EC 3.5.4.9). Catalysed by methylenetetrahydrofolate dehydrogenase (NADP+) / methenyltetrahydrofolate cyclohydrolase: NT01EI_3003.
Step 4: 10-Formyltetrahydrofolate <=> Tetrahydrofolate. Tetrahydrofolate + Formate + ATP <=> ADP + Orthophosphate + 10-Formyltetrahydrofolate (R00943, EC 6.3.4.3). Catalysed by formate--tetrahydrofolate ligase: NT01EI_2084.

[Glycine cleavage system (module M00621, complete in this genome)]
Step 1: Glycine + Lipoylprotein <=> [Protein]-S8-aminomethyldihydrolipoyllysine + CO2 (R03425, EC 1.4.4.2). Catalysed by glycine cleavage system P protein (glycine dehydrogenase): NT01EI_3351.
Step 2: [Protein]-S8-aminomethyldihydrolipoyllysine + Tetrahydrofolate <=> Dihydrolipoylprotein + 5,10-Methylenetetrahydrofolate + Ammonia (R04125, EC 2.1.2.10). Catalysed by glycine cleavage system T protein (aminomethyltransferase): NT01EI_3353.
Step 3: Dihydrolipoylprotein <=> Lipoylprotein. Dihydrolipoylprotein + NAD+ <=> Lipoylprotein + NADH + H+ (R03815, EC 1.8.1.4). Catalysed by dihydrolipoyl dehydrogenase: NT01EI_0760, NT01EI_3843.
Step 4: From the substrate of step 2: Glycine + Tetrahydrofolate <=> Ammonia + 5,10-Methylenetetrahydrofolate. Glycine + Tetrahydrofolate + NAD+ <=> 5,10-Methylenetetrahydrofolate + Ammonia + CO2 + NADH + H+ (R01221, EC 1.4.1.27). Catalysed by glycine cleavage system P protein (glycine dehydrogenase): NT01EI_3351; dihydrolipoyl dehydrogenase: NT01EI_0760, NT01EI_3843; glycine cleavage system T protein (aminomethyltransferase): NT01EI_3353; glycine cleavage system H protein: NT01EI_3352.

[Galactose degradation, Leloir pathway, galactose => alpha-D-glucose-1P (module M00632, complete in this genome)]
Step 1: D-Galactose <=> alpha-D-Galactose (R10619, EC 5.1.3.3). Catalysed by aldose 1-epimerase: NT01EI_2844.
Step 2: alpha-D-Galactose <=> alpha-D-Galactose 1-phosphate. ATP + alpha-D-Galactose <=> ADP + alpha-D-Galactose 1-phosphate (R01092, EC 2.7.1.6). Catalysed by galactokinase: NT01EI_2843.
Step 3: alpha-D-Galactose 1-phosphate + UDP-glucose <=> UDP-alpha-D-galactose + D-Glucose 1-phosphate. UDP-glucose + alpha-D-Galactose 1-phosphate <=> D-Glucose 1-phosphate + UDP-alpha-D-galactose (R00955, EC 2.7.7.12). Catalysed by UDPglucose--hexose-1-phosphate uridylyltransferase: NT01EI_2842.
Step 4: UDP-alpha-D-galactose <=> UDP-glucose. UDP-glucose <=> UDP-alpha-D-galactose (R00291, EC 5.1.3.2). Catalysed by UDP-glucose 4-epimerase: NT01EI_1311, NT01EI_2841.

[Leucine biosynthesis, 2-oxoisovalerate => 2-oxoisocaproate (module M00432, complete in this genome)]
Step 1: 3-Methyl-2-oxobutanoic acid + Acetyl-CoA <=> alpha-Isopropylmalate. alpha-Isopropylmalate + CoA <=> Acetyl-CoA + 3-Methyl-2-oxobutanoic acid + H2O (R01213, EC 2.3.3.13). Catalysed by 2-isopropylmalate synthase: NT01EI_0720.
Step 2: alpha-Isopropylmalate => (2R,3S)-3-Isopropylmalate. alpha-Isopropylmalate <=> 2-Isopropylmaleate + H2O (R03968, EC 4.2.1.33). Catalysed by 3-isopropylmalate/(R)-2-methylmalate dehydratase large subunit: NT01EI_0718, NT01EI_2170; 3-isopropylmalate/(R)-2-methylmalate dehydratase small subunit: NT01EI_0717, NT01EI_2171. Then: (2R,3S)-3-Isopropylmalate <=> 2-Isopropylmaleate + H2O (R04001, EC 4.2.1.33). Catalysed by 3-isopropylmalate/(R)-2-methylmalate dehydratase large subunit: NT01EI_0718, NT01EI_2170; 3-isopropylmalate/(R)-2-methylmalate dehydratase small subunit: NT01EI_0717, NT01EI_2171.
Step 3: (2R,3S)-3-Isopropylmalate <=> 4-Methyl-2-oxopentanoate. (2R,3S)-3-Isopropylmalate + NAD+ <=> (2S)-2-Isopropyl-3-oxosuccinate + NADH + H+ (R04426, EC 1.1.1.85). Catalysed by 3-isopropylmalate dehydrogenase: NT01EI_0719. Then: 4-Methyl-2-oxopentanoate + CO2 <=> (2S)-2-Isopropyl-3-oxosuccinate (R01652). Non-enzymatic.

[Fatty acid biosynthesis, initiation (module M00082, complete in this genome)]
Step 1: Acetyl-CoA <=> Malonyl-CoA. ATP + Acetyl-CoA + HCO3- <=> ADP + Orthophosphate + Malonyl-CoA (R00742, EC 6.4.1.2). Catalysed by acetyl-CoA carboxylase, biotin carboxylase subunit: NT01EI_3501; acetyl-CoA carboxylase carboxyl transferase subunit alpha: NT01EI_0855; acetyl-CoA carboxylase carboxyl transferase subunit beta: NT01EI_2718; acetyl-CoA carboxylase biotin carboxyl carrier protein: NT01EI_3500.
Step 2: Malonyl-CoA <=> Malonyl-[acyl-carrier protein]. Malonyl-CoA + Acyl-carrier protein <=> CoA + Malonyl-[acyl-carrier protein] (R01626, EC 2.3.1.39). Catalysed by [acyl-carrier-protein] S-malonyltransferase: NT01EI_2370.
Step 3: From the substrate of step 1: Acetyl-CoA <=> Acetyl-[acyl-carrier protein]. Reaction R01624. No gene is listed for this step.
Step 4: Acetyl-[acyl-carrier protein] + Malonyl-[acyl-carrier protein] <=> Acetoacetyl-[acp]. Reaction R04355 (NT01EI_2727, NT01EI_2367), as in step 1 of module M00083.
- Alternative to steps 3-4: Acetyl-CoA + Malonyl-[acyl-carrier protein] <=> Acetoacetyl-[acp]. Acetyl-CoA + Malonyl-[acyl-carrier protein] <=> Acetoacetyl-[acp] + CoA + CO2 (R10707, EC 2.3.1.180). Catalysed by 3-oxoacyl-[acyl-carrier-protein] synthase III: NT01EI_2371.

[Pyruvate oxidation, pyruvate => acetyl-CoA (module M00307, complete in this genome)]
Step 1: Pyruvate + Thiamin diphosphate => 2-(alpha-Hydroxyethyl)thiamine diphosphate. Pyruvate + Thiamin diphosphate <=> 2-(alpha-Hydroxyethyl)thiamine diphosphate + CO2 (R00014, EC 1.2.4.1, 2.2.1.6). Catalysed by pyruvate dehydrogenase E1 component: pyruvate dehydrogenase (NT01EI_0758); acetolactate synthase I/II/III large subunit: NT01EI_0077, NT01EI_0723; acetolactate synthase I/III small subunit: NT01EI_0724; acetolactate synthase II small subunit: NT01EI_0078.
Step 2: 2-(alpha-Hydroxyethyl)thiamine diphosphate + Enzyme N6-(lipoyl)lysine <=> [Dihydrolipoyllysine-residue acetyltransferase] S-acetyldihydrolipoyllysine + Thiamin diphosphate (R03270, EC 1.2.4.1). Catalysed by pyruvate dehydrogenase E1 component: pyruvate dehydrogenase.
Step 3: [Dihydrolipoyllysine-residue acetyltransferase] S-acetyldihydrolipoyllysine => Acetyl-CoA + Enzyme N6-(dihydrolipoyl)lysine. Acetyl-CoA + Enzyme N6-(dihydrolipoyl)lysine <=> CoA + [Dihydrolipoyllysine-residue acetyltransferase] S-acetyldihydrolipoyllysine (R02569, EC 2.3.1.12). Catalysed by pyruvate dehydrogenase E2 component (dihydrolipoyllysine-residue acetyltransferase): NT01EI_0759.
- Alternative to steps 1-3: Pyruvate <=> Acetyl-CoA. Pyruvate + CoA + NAD+ <=> Acetyl-CoA + CO2 + NADH + H+ (R00209, EC 1.2.1.104). Catalysed by pyruvate dehydrogenase E1 component: pyruvate dehydrogenase; dihydrolipoyl dehydrogenase: NT01EI_0760, NT01EI_3843; pyruvate dehydrogenase E2 component (dihydrolipoyllysine-residue acetyltransferase): NT01EI_0759. Alternatively: 2 Reduced ferredoxin + Acetyl-CoA + CO2 + 2 H+ <=> 2 Oxidized ferredoxin + Pyruvate + CoA (R01196, EC 1.2.7.1). Catalysed by pyruvate-ferredoxin/flavodoxin oxidoreductase: NT01EI_1930. Alternatively: Pyruvate + CoA + Oxidized flavodoxin <=> Acetyl-CoA + CO2 + Reduced flavodoxin (R10866, EC 1.2.8.1). Catalysed by pyruvate-ferredoxin/flavodoxin oxidoreductase: NT01EI_1930.
Step 4: Enzyme N6-(dihydrolipoyl)lysine <=> Enzyme N6-(lipoyl)lysine. Reaction R07618 (NT01EI_0760, NT01EI_3843), as in step 6 of module M00009.

[Glycogen biosynthesis, glucose-1P => glycogen/starch (module M00854, complete in this genome)]
Step 1: D-Glucose 1-phosphate <=> UDP-glucose. UTP + D-Glucose 1-phosphate <=> Diphosphate + UDP-glucose (R00289, EC 2.7.7.9). Catalysed by UTP--glucose-1-phosphate uridylyltransferase: NT01EI_1310, NT01EI_1662.
Step 2: UDP-glucose <=> Amylose. Reaction R00292. No gene is listed for this step.
Step 3: From the substrate of step 1: D-Glucose 1-phosphate <=> ADP-glucose. ATP + D-Glucose 1-phosphate <=> Diphosphate + ADP-glucose (R00948, EC 2.7.7.27). Catalysed by glucose-1-phosphate adenylyltransferase: NT01EI_3672, NT01EI_3676.
Step 4: ADP-glucose <=> Amylose. ADP-glucose + Amylose <=> ADP + Amylose (R02421, EC 2.4.1.21). Catalysed by starch synthase: NT01EI_3677.
Step 5: Amylose <=> Starch (R02110, EC 2.4.1.18). Catalysed by 1,4-alpha-glucan branching enzyme: NT01EI_3674.

[Lipoic acid biosynthesis, plants and bacteria, octanoyl-ACP => dihydrolipoyl-E2/H (module M00881, complete in this genome)]
Step 1: Octanoyl-[acp] <=> [Lipoyl-carrier protein E2]-N6-octanoyl-L-lysine. Octanoyl-[acp] + Lipoyl-carrier protein E2 <=> [Lipoyl-carrier protein E2]-N6-octanoyl-L-lysine + Acyl-carrier protein (R12427, EC 2.3.1.181). Catalysed by lipoyl(octanoyl) transferase: NT01EI_2947.
Step 2: [Lipoyl-carrier protein E2]-N6-octanoyl-L-lysine <=> Enzyme N6-(dihydrolipoyl)lysine. [Lipoyl-carrier protein E2]-N6-octanoyl-L-lysine + [Fe-S] cluster scaffold protein carrying a [4Fe-4S]2+ cluster + 2 S-Adenosyl-L-methionine + 2 Reduced [2Fe-2S] ferredoxin + 8 H+ <=> Enzyme N6-(dihydrolipoyl)lysine + [Fe-S] cluster scaffold protein + 2 Hydrogen sulfide + 4 Fe2+ + 2 L-Methionine + 2 5'-Deoxyadenosine + 2 Oxidized [2Fe-2S] ferredoxin (R12423, EC 2.8.1.8). Catalysed by lipoyl synthase: NT01EI_2948.
Step 3: From the substrate of step 1: Octanoyl-[acp] <=> [Glycine cleavage system H]-N6-octanoyl-L-lysine. Octanoyl-[acp] + Glycine cleavage system H <=> [Glycine cleavage system H]-N6-octanoyl-L-lysine + Acyl-carrier protein (R12428, EC 2.3.1.181). Catalysed by lipoyl(octanoyl) transferase: NT01EI_2947.
Step 4: [Glycine cleavage system H]-N6-octanoyl-L-lysine <=> Dihydrolipoylprotein. [Glycine cleavage system H]-N6-octanoyl-L-lysine + [Fe-S] cluster scaffold protein carrying a [4Fe-4S]2+ cluster + 2 S-Adenosyl-L-methionine + 2 Reduced [2Fe-2S] ferredoxin + 8 H+ <=> Dihydrolipoylprotein + [Fe-S] cluster scaffold protein + 2 Hydrogen sulfide + 4 Fe2+ + 2 L-Methionine + 2 5'-Deoxyadenosine + 2 Oxidized [2Fe-2S] ferredoxin (R12424, EC 2.8.1.8). Catalysed by lipoyl synthase: NT01EI_2948.

[Guanine ribonucleotide degradation, GMP => Urate (module M00959, complete in this genome)]
Step 1: GMP <=> Guanosine. GMP + H2O <=> Guanosine + Orthophosphate (R01227, EC 3.1.3.5, 3.1.3.-). Catalysed by 5'-nucleotidase: NT01EI_2912; 5'/3'-nucleotidase: NT01EI_3253; 5'-nucleotidase / UDP-sugar diphosphatase: NT01EI_1132; GMP/IMP 5'-nucleotidase: NT01EI_3635.
Step 2: Guanosine <=> Guanine. Guanosine + Orthophosphate <=> Guanine + alpha-D-Ribose 1-phosphate (R02147, EC 2.4.2.1). Catalysed by purine-nucleoside phosphorylase: NT01EI_0565; purine-nucleoside/S-methyl-5'-thioadenosine phosphorylase / adenosine deaminase: NT01EI_3206; purine/pyrimidine-nucleoside phosphorylase: NT01EI_1174.
Step 3: Guanine <=> Xanthine. Guanine + H2O <=> Xanthine + Ammonia (R01676, EC 3.5.4.3). Catalysed by guanine deaminase: NT01EI_0932, NT01EI_3519.
Step 4: Xanthine <=> Urate. Reaction R02103 (NT01EI_0686, NT01EI_0685, NT01EI_0684), as in step 7 of module M00958.

[Thiamine salvage pathway, HMP/HET => TMP (module M00899, complete in this genome)]
Step 1: 5-(2-Hydroxyethyl)-4-methylthiazole <=> 4-Methyl-5-(2-phosphooxyethyl)thiazole. ATP + 5-(2-Hydroxyethyl)-4-methylthiazole <=> ADP + 4-Methyl-5-(2-phosphooxyethyl)thiazole (R04448, EC 2.7.1.50). Catalysed by hydroxyethylthiazole kinase: NT01EI_1152.
Step 2: New starting compound: 4-Amino-5-hydroxymethyl-2-methylpyrimidine <=> 4-Amino-2-methyl-5-(phosphooxymethyl)pyrimidine. ATP + 4-Amino-5-hydroxymethyl-2-methylpyrimidine <=> ADP + 4-Amino-2-methyl-5-(phosphooxymethyl)pyrimidine (R03471, EC 2.7.1.49). Catalysed by hydroxymethylpyrimidine/phosphomethylpyrimidine kinase: NT01EI_1153.
Step 3: 4-Amino-2-methyl-5-(phosphooxymethyl)pyrimidine <=> 4-Amino-5-hydroxymethyl-2-methylpyrimidine diphosphate. ATP + 4-Amino-2-methyl-5-(phosphooxymethyl)pyrimidine <=> ADP + 4-Amino-5-hydroxymethyl-2-methylpyrimidine diphosphate (R04509, EC 2.7.4.7). Catalysed by hydroxymethylpyrimidine/phosphomethylpyrimidine kinase: NT01EI_1153.
Step 4: 4-Amino-5-hydroxymethyl-2-methylpyrimidine diphosphate + 4-Methyl-5-(2-phosphooxyethyl)thiazole <=> Thiamin monophosphate. 4-Amino-5-hydroxymethyl-2-methylpyrimidine diphosphate + 4-Methyl-5-(2-phosphooxyethyl)thiazole <=> Diphosphate + Thiamin monophosphate (R03223, EC 2.5.1.3). Catalysed by thiamine-phosphate pyrophosphorylase: NT01EI_0176.

[dTDP-D-Fuc4NAc biosynthesis, Glc-1P => dTDP-D-Fuc4NAc (module M01025, complete in this genome)]
Step 1: D-Glucose 1-phosphate <=> dTDP-glucose. dTTP + D-Glucose 1-phosphate <=> Diphosphate + dTDP-glucose (R02328, EC 2.7.7.24). Catalysed by glucose-1-phosphate thymidylyltransferase: NT01EI_0095.
Step 2: dTDP-glucose <=> dTDP-4-oxo-6-deoxy-D-glucose. dTDP-glucose <=> dTDP-4-oxo-6-deoxy-D-glucose + H2O (R06513, EC 4.2.1.46). Catalysed by dTDP-glucose 4,6-dehydratase: NT01EI_0094.
Step 3: dTDP-4-oxo-6-deoxy-D-glucose <=> dTDP-4-amino-4,6-dideoxy-D-galactose. dTDP-4-amino-4,6-dideoxy-D-galactose + 2-Oxoglutarate <=> dTDP-4-oxo-6-deoxy-D-glucose + L-Glutamate (R04438, EC 2.6.1.59). Catalysed by dTDP-4-amino-4,6-dideoxygalactose transaminase: NT01EI_0097.
Step 4: dTDP-4-amino-4,6-dideoxy-D-galactose <=> dTDP-4-acetamido-4,6-dideoxy-alpha-D-galactose. Acetyl-CoA + dTDP-4-amino-4,6-dideoxy-D-galactose <=> CoA + dTDP-4-acetamido-4,6-dideoxy-alpha-D-galactose (R10142, EC 2.3.1.210). Catalysed by dTDP-4-amino-4,6-dideoxy-D-galactose acyltransferase: NT01EI_0096.

[Serine biosynthesis, glycerate-3P => serine (module M00020, complete in this genome)]
Step 1: 3-Phospho-D-glycerate <=> 3-Phosphonooxypyruvate. 3-Phospho-D-glycerate + NAD+ <=> 3-Phosphonooxypyruvate + NADH + H+ (R01513, EC 1.1.1.95). Catalysed by D-3-phosphoglycerate dehydrogenase / 2-oxoglutarate reductase: NT01EI_3360.
Step 2: 3-Phosphonooxypyruvate <=> O-Phospho-L-serine. O-Phospho-L-serine + 2-Oxoglutarate <=> 3-Phosphonooxypyruvate + L-Glutamate (R04173, EC 2.6.1.52). Catalysed by phosphoserine aminotransferase: NT01EI_2459.
Step 3: O-Phospho-L-serine <=> L-Serine. O-Phospho-L-serine + H2O <=> L-Serine + Orthophosphate (R00582, EC 3.1.3.3). Catalysed by phosphoserine phosphatase: NT01EI_0618.

[Phenylalanine biosynthesis, chorismate => phenylpyruvate => phenylalanine (module M00024, complete in this genome)]
Step 1: Chorismate <=> Prephenate (R01715, EC 5.4.99.5). Catalysed by chorismate mutase: NT01EI_3436; chorismate mutase / prephenate dehydratase: NT01EI_3211; chorismate mutase / prephenate dehydrogenase: NT01EI_3212.
Step 2: Prephenate <=> Phenylpyruvate. Prephenate <=> Phenylpyruvate + H2O + CO2 (R01373, EC 4.2.1.51, 4.2.1.91). Catalysed by cyclohexadienyl dehydratase: NT01EI_3690; chorismate mutase / prephenate dehydratase: NT01EI_3211.
Step 3: Phenylpyruvate <=> L-Phenylalanine. L-Phenylalanine + 2-Oxoglutarate <=> Phenylpyruvate + L-Glutamate (R00694, EC 2.6.1.1, 2.6.1.57, 2.6.1.9). Catalysed by aspartate aminotransferase: NT01EI_1357; histidinol-phosphate aminotransferase: NT01EI_0513, NT01EI_2566; aromatic-amino-acid transaminase: NT01EI_3540.

[Tyrosine biosynthesis, chorismate => HPP => tyrosine (module M00025, complete in this genome)]
Step 1: Chorismate <=> Prephenate. Reaction R01715 (NT01EI_3436, NT01EI_3211, NT01EI_3212), as in step 1 of module M00024.
Step 2: Prephenate <=> 3-(4-Hydroxyphenyl)pyruvate. Prephenate + NAD+ <=> 3-(4-Hydroxyphenyl)pyruvate + CO2 + NADH + H+ (R01728, EC 1.3.1.12). Catalysed by chorismate mutase / prephenate dehydrogenase: NT01EI_3212.
Step 3: 3-(4-Hydroxyphenyl)pyruvate <=> L-Tyrosine. L-Tyrosine + 2-Oxoglutarate <=> 3-(4-Hydroxyphenyl)pyruvate + L-Glutamate (R00734, EC 2.6.1.1, 2.6.1.57, 2.6.1.9). Catalysed by aspartate aminotransferase: NT01EI_1357; histidinol-phosphate aminotransferase: NT01EI_0513, NT01EI_2566; aromatic-amino-acid transaminase: NT01EI_3540.

[Proline biosynthesis, glutamate => proline (module M00015, complete in this genome)]
Step 1: L-Glutamate <=> L-Glutamyl 5-phosphate. ATP + L-Glutamate <=> ADP + L-Glutamyl 5-phosphate (R00239, EC 2.7.2.11). Catalysed by glutamate 5-kinase: NT01EI_0915.
Step 2: L-Glutamyl 5-phosphate <=> L-Glutamate 5-semialdehyde. L-Glutamate 5-semialdehyde + Orthophosphate + NADP+ <=> L-Glutamyl 5-phosphate + NADPH + H+ (R03313, EC 1.2.1.41). Catalysed by glutamate-5-semialdehyde dehydrogenase: NT01EI_0916.
Step 3: L-Glutamate 5-semialdehyde <=> (S)-1-Pyrroline-5-carboxylate. L-Glutamate 5-semialdehyde <=> (S)-1-Pyrroline-5-carboxylate + H2O (R03314). Non-enzymatic.
Step 4: (S)-1-Pyrroline-5-carboxylate <=> L-Proline. L-Proline + NADP+ <=> (S)-1-Pyrroline-5-carboxylate + NADPH + H+ (R01251, EC 1.5.1.2). Catalysed by pyrroline-5-carboxylate reductase: NT01EI_3773.

[Phosphatidylethanolamine (PE) biosynthesis, PA => PS => PE (module M00093, complete in this genome)]
Step 1: Phosphatidate <=> CDP-diacylglycerol. CTP + Phosphatidate <=> Diphosphate + CDP-diacylglycerol (R01799, EC 2.7.7.41). Catalysed by phosphatidate cytidylyltransferase: NT01EI_0844.
Step 2: CDP-diacylglycerol <=> Phosphatidylserine. CDP-diacylglycerol + L-Serine <=> CMP + Phosphatidylserine (R01800, EC 2.7.8.8). Catalysed by CDP-diacylglycerol---serine O-phosphatidyltransferase: NT01EI_0647.
Step 3: Phosphatidylserine <=> Phosphatidylethanolamine. Phosphatidylserine <=> Phosphatidylethanolamine + CO2 (R02055, EC 4.1.1.65). Catalysed by phosphatidylserine decarboxylase: NT01EI_0397.

[Arginine biosynthesis, ornithine => arginine (module M00844, complete in this genome)]
Step 1: Carbamoyl phosphate + L-Ornithine <=> L-Citrulline. Carbamoyl phosphate + L-Ornithine <=> Orthophosphate + L-Citrulline (R01398, EC 2.1.3.3). Catalysed by ornithine carbamoyltransferase: NT01EI_3462.
Step 2: L-Citrulline + L-Aspartate <=> N-(L-Arginino)succinate. ATP + L-Citrulline + L-Aspartate <=> AMP + Diphosphate + N-(L-Arginino)succinate (R01954, EC 6.3.4.5). Catalysed by argininosuccinate synthase: NT01EI_3845.
Step 3: N-(L-Arginino)succinate <=> L-Arginine + Fumarate. N-(L-Arginino)succinate <=> Fumarate + L-Arginine (R01086, EC 4.3.2.1). Catalysed by argininosuccinate lyase: NT01EI_3844.

[CMP-Neu5Ac biosynthesis, bacteria, UDP-GlcNAc => CMP-Neu5Ac (module M00922, complete in this genome)]
Step 1: UDP-N-acetyl-alpha-D-glucosamine <=> N-Acetyl-D-mannosamine. UDP-N-acetyl-alpha-D-glucosamine + H2O <=> N-Acetyl-D-mannosamine + UDP (R00414, EC 3.2.1.183). Catalysed by UDP-N-acetylglucosamine 2-epimerase (hydrolysing): NT01EI_1318.
Step 2: N-Acetyl-D-mannosamine <=> N-Acetylneuraminate. N-Acetylneuraminate + Orthophosphate <=> N-Acetyl-D-mannosamine + Phosphoenolpyruvate + H2O (R01804, EC 2.5.1.56). Catalysed by N-acetylneuraminate synthase: NT01EI_1316.
Step 3: N-Acetylneuraminate <=> CMP-N-acetylneuraminate. CTP + N-Acetylneuraminate <=> Diphosphate + CMP-N-acetylneuraminate (R01117, EC 2.7.7.43). Catalysed by N-acylneuraminate cytidylyltransferase: NT01EI_1317.

[Cysteine biosynthesis, serine => cysteine (module M00021, complete in this genome)]
Step 1: L-Serine <=> O-Acetyl-L-serine. L-Serine + Acetyl-CoA <=> O-Acetyl-L-serine + CoA (R00586, EC 2.3.1.30). Catalysed by serine O-acetyltransferase: NT01EI_3814.
Step 2: O-Acetyl-L-serine + Hydrogen sulfide <=> L-Cysteine. O-Acetyl-L-serine + Hydrogen sulfide <=> L-Cysteine + Acetate (R00897, EC 2.5.1.47). Catalysed by cysteine synthase: NT01EI_1246, NT01EI_1899.

[C10-C20 isoprenoid biosynthesis, bacteria (module M00364, complete in this genome)]
Step 1: Dimethylallyl diphosphate + Isopentenyl diphosphate <=> Geranyl diphosphate. Dimethylallyl diphosphate + Isopentenyl diphosphate <=> Diphosphate + Geranyl diphosphate (R01658, EC 2.5.1.1). Catalysed by farnesyl diphosphate synthase: NT01EI_1062.
Step 2: Geranyl diphosphate + Isopentenyl diphosphate <=> trans,trans-Farnesyl diphosphate. Geranyl diphosphate + Isopentenyl diphosphate <=> Diphosphate + trans,trans-Farnesyl diphosphate (R02003, EC 2.5.1.10). Catalysed by farnesyl diphosphate synthase: NT01EI_1062.
Step 3: trans,trans-Farnesyl diphosphate + Isopentenyl diphosphate <=> Geranylgeranyl diphosphate. Reaction R02061. No gene is listed for this step.

[Glutathione biosynthesis, glutamate => glutathione (module M00118, complete in this genome)]
Step 1: L-Glutamate <=> gamma-L-Glutamyl-L-cysteine. ATP + L-Glutamate + L-Cysteine <=> ADP + Orthophosphate + gamma-L-Glutamyl-L-cysteine (R00894, EC 6.3.2.2). Catalysed by glutamate---cysteine ligase: NT01EI_3229.
Step 2: gamma-L-Glutamyl-L-cysteine <=> Glutathione. ATP + gamma-L-Glutamyl-L-cysteine + Glycine <=> ADP + Orthophosphate + Glutathione (R00497, EC 6.3.2.3). Catalysed by glutathione synthase: NT01EI_0286.

[Phosphate acetyltransferase-acetate kinase pathway, acetyl-CoA => acetate (module M00579, complete in this genome)]
Step 1: Acetyl-CoA <=> Acetyl phosphate. Acetyl-CoA + Orthophosphate <=> CoA + Acetyl phosphate (R00230, EC 2.3.1.8). Catalysed by phosphate acetyltransferase: NT01EI_2695.
Step 2: Acetyl phosphate <=> Acetate. ATP + Acetate <=> ADP + Acetyl phosphate (R00315, EC 2.7.2.1). Catalysed by acetate kinase: NT01EI_2694.

[Glycogen degradation, glycogen => glucose-6P (module M00855, complete in this genome)]
Step 1: Starch <=> D-Glucose 1-phosphate. Starch + Orthophosphate <=> Amylose + D-Glucose 1-phosphate (R02111, EC 2.4.1.1). Catalysed by glycogen phosphorylase: NT01EI_3670, NT01EI_3678; 4-alpha-glucanotransferase: NT01EI_3671; glycogen debranching enzyme: NT01EI_3675.
Step 2: D-Glucose 1-phosphate <=> D-Glucose 6-phosphate (R08639, EC 5.4.2.2). Catalysed by phosphoglucomutase: NT01EI_2893.

[Proline degradation, proline => glutamate (module M00970, complete in this genome)]
Step 1: L-Proline <=> (S)-1-Pyrroline-5-carboxylate. L-Proline + Quinone <=> (S)-1-Pyrroline-5-carboxylate + Hydroquinone (R01253, EC 1.5.5.2). Catalysed by RHH-type transcriptional regulator, proline utilization regulon repressor / proline dehydrogenase / delta 1-pyrroline-5-carboxylate dehydrogenase: NT01EI_2124.
Step 2: (S)-1-Pyrroline-5-carboxylate <=> L-Glutamate 5-semialdehyde. L-Glutamate 5-semialdehyde <=> (S)-1-Pyrroline-5-carboxylate + H2O (R03314). Non-enzymatic.
Step 3: L-Glutamate 5-semialdehyde <=> L-Glutamate. L-Glutamate 5-semialdehyde + NADP+ + H2O <=> L-Glutamate + NADPH + H+ (R13148, EC 1.2.1.88). Catalysed by RHH-type transcriptional regulator, proline utilization regulon repressor / proline dehydrogenase / delta 1-pyrroline-5-carboxylate dehydrogenase: NT01EI_2124.

[UDP-ManNAcA biosynthesis, UDP-GlcNAc => UDP-ManNAcA (module M01014, complete in this genome)]
Step 1: UDP-N-acetyl-alpha-D-glucosamine <=> UDP-N-acetyl-D-mannosamine (R00420, EC 5.1.3.14). Catalysed by UDP-N-acetylglucosamine 2-epimerase (non-hydrolysing): NT01EI_0092.
Step 2: UDP-N-acetyl-D-mannosamine <=> UDP-N-acetyl-D-mannosaminouronate. UDP-N-acetyl-D-mannosamine + 2 NAD+ + H2O <=> UDP-N-acetyl-D-mannosaminouronate + 2 NADH + 2 H+ (R03317, EC 1.1.1.336). Catalysed by UDP-N-acetyl-D-mannosaminuronic acid dehydrogenase: NT01EI_0093.

[Cobalamin biosynthesis, anaerobic, uroporphyrinogen III => sirohydrochlorin => cobyrinate a,c-diamide (module M00924, partly present)]
Step 1: Uroporphyrinogen III <=> Precorrin 2. Reaction R03194 (NT01EI_3617, NT01EI_0108), as in step 6 of module M00846.
Step 2: Precorrin 2 <=> Sirohydrochlorin. Reaction R03947 (NT01EI_3617), as in step 7 of module M00846.
Step 3: Sirohydrochlorin <=> Cobalt-sirohydrochlorin. Sirohydrochlorin + Cobalt ion <=> Cobalt-sirohydrochlorin + 2 H+ (R05807, EC 4.99.1.3). Catalysed by sirohydrochlorin cobaltochelatase: NT01EI_2183.
Step 4: Cobalt-sirohydrochlorin <=> Cobalt-factor III. Cobalt-sirohydrochlorin + S-Adenosyl-L-methionine <=> Cobalt-factor III + S-Adenosyl-L-homocysteine (R05808, EC 2.1.1.151). Catalysed by precorrin-2/cobalt-factor-2 C20-methyltransferase: NT01EI_2182.
Step 5: Cobalt-factor III <=> Cobalt-precorrin 4. S-Adenosyl-L-methionine + Cobalt-factor III + Reduced acceptor <=> S-Adenosyl-L-homocysteine + Cobalt-precorrin 4 + Acceptor (R11580, EC 2.1.1.272). Catalysed by precorrin-3B C17-methyltransferase / cobalt-factor III methyltransferase: NT01EI_2185.
Step 6: Cobalt-precorrin 4 <=> Cobalt-precorrin 5A. Cobalt-precorrin 4 + S-Adenosyl-L-methionine <=> Cobalt-precorrin 5A + S-Adenosyl-L-homocysteine (R05810, EC 2.1.1.271). Catalysed by precorrin-4/cobalt-precorrin-4 C11-methyltransferase: NT01EI_2187.
Step 7: Cobalt-precorrin 5A <=> Cobalt-precorrin 5B. Cobalt-precorrin 5A + H2O <=> Cobalt-precorrin 5B + Acetaldehyde (R07772, EC 3.7.1.12). Catalysed by cobalt-precorrin 5A hydrolase: NT01EI_2186.
Step 8: Cobalt-precorrin 5B <=> Cobalt-precorrin 6. Cobalt-precorrin 5B + S-Adenosyl-L-methionine <=> Cobalt-precorrin 6 + S-Adenosyl-L-homocysteine (R07773, EC 2.1.1.195). Catalysed by cobalt-precorrin-5B (C1)-methyltransferase: NT01EI_2190.
Step 9: Cobalt-precorrin 6 <=> Cobalt-dihydro-precorrin 6. Cobalt-precorrin 6 + NADH + H+ <=> Cobalt-dihydro-precorrin 6 + NAD+ (R05812, EC 1.3.1.106). Catalysed by precorrin-6A/cobalt-precorrin-6A reductase: NT01EI_2184.
Step 10: Cobalt-dihydro-precorrin 6 <=> Cobalt-precorrin 7. Cobalt-dihydro-precorrin 6 + S-Adenosyl-L-methionine <=> Cobalt-precorrin 7 + S-Adenosyl-L-homocysteine + CO2 (R07774, EC 2.1.1.196). Catalysed by cobalt-precorrin-6B (C15)-methyltransferase: NT01EI_2188.
Step 11: Cobalt-precorrin 7 <=> Cobalt-precorrin 8. Cobalt-precorrin 7 + S-Adenosyl-L-methionine <=> Cobalt-precorrin 8 + S-Adenosyl-L-homocysteine (R07775, EC 2.1.1.289). Catalysed by cobalt-precorrin-7 (C5)-methyltransferase: NT01EI_2189.
Step 12: Cobalt-precorrin 8 <=> Cobyrinate (R05814, EC 5.4.99.60). Catalysed by precorrin-8X/cobalt-precorrin-8 methylmutase: NT01EI_2191.
Step 13: Cobyrinate <=> Cob(II)yrinate a,c diamide. Cobyrinate + 2 L-Glutamine + 2 ATP + 2 H2O <=> Cob(II)yrinate a,c diamide + 2 L-Glutamate + 2 ADP + 2 Orthophosphate (R05815, EC 6.3.5.11). Catalysed by cobyrinic acid a,c-diamide synthase: NT01EI_2193.

[Reductive citrate cycle (Arnon-Buchanan cycle) (module M00173, partly present)]
Step 1: Acetyl-CoA <=> Pyruvate. Reaction R01196 (NT01EI_1930), as in the alternative to steps 1-3 of module M00307. Alternatively: Reaction R10866 (NT01EI_1930), as in the alternative to steps 1-3 of module M00307.
Step 2: Pyruvate <=> Phosphoenolpyruvate. ATP + Pyruvate + H2O <=> AMP + Phosphoenolpyruvate + Orthophosphate (R00199, EC 2.7.9.2). Catalysed by pyruvate, water dikinase: NT01EI_1916.
Step 3: Phosphoenolpyruvate <=> Oxaloacetate. Orthophosphate + Oxaloacetate <=> H2O + Phosphoenolpyruvate + CO2 (R00345, EC 4.1.1.31). Catalysed by phosphoenolpyruvate carboxylase: NT01EI_3850.
Step 4: Oxaloacetate <=> (S)-Malate. Reaction R00342 (NT01EI_0446), as in step 10 of module M00009.
Step 5: (S)-Malate <=> Fumarate. Reaction R01082 (NT01EI_2386, NT01EI_2078), as in step 9 of module M00009.
Step 6: Fumarate <=> Succinate. Reaction R02164 (NT01EI_2870, NT01EI_2869, NT01EI_2872, NT01EI_2871, NT01EI_0392, NT01EI_0391, NT01EI_0390, NT01EI_0389), as in step 8 of module M00009.
Step 7: Succinate <=> Succinyl-CoA. Reaction R00405 (NT01EI_2865, NT01EI_2866), as in step 7 of module M00009.
Step 8: Succinyl-CoA <=> 2-Oxoglutarate. Reaction R01197. No gene is listed for this step.
Step 9: 2-Oxoglutarate <=> Isocitrate. Reaction R00267 (NT01EI_2315), as in step 3 of module M00009.
Step 10: Isocitrate <=> cis-Aconitate. Reaction R01900 (NT01EI_0763), as in step 2 of module M00009.
Step 11: cis-Aconitate <=> Citrate. Reaction R01325 (NT01EI_0763), as in step 2 of module M00009.
Step 12: Citrate <=> (3S)-Citryl-CoA. Reaction R01322. No gene is listed for this step.
Step 13: (3S)-Citryl-CoA <=> Oxaloacetate + Acetyl-CoA. Reaction R00354. No gene is listed for this step.

[KDO2-lipid A biosynthesis, Raetz pathway, LpxL-LpxM type (module M00060, partly present)]
Step 1: UDP-N-acetyl-alpha-D-glucosamine <=> UDP-3-O-(3-hydroxytetradecanoyl)-N-acetylglucosamine. Reaction R04567. No gene is listed for this step.
Step 2: UDP-3-O-(3-hydroxytetradecanoyl)-N-acetylglucosamine <=> UDP-3-O-(3-hydroxytetradecanoyl)-D-glucosamine. UDP-3-O-(3-hydroxytetradecanoyl)-N-acetylglucosamine + H2O <=> UDP-3-O-(3-hydroxytetradecanoyl)-D-glucosamine + Acetate (R04587, EC 3.5.1.108). Catalysed by UDP-3-O-[3-hydroxymyristoyl] N-acetylglucosamine deacetylase: NT01EI_0742.
Step 3: UDP-3-O-(3-hydroxytetradecanoyl)-D-glucosamine <=> UDP-2,3-bis(3-hydroxytetradecanoyl)glucosamine. UDP-3-O-(3-hydroxytetradecanoyl)-D-glucosamine + (3R)-3-Hydroxytetradecanoyl-[acyl-carrier protein] <=> UDP-2,3-bis(3-hydroxytetradecanoyl)glucosamine + Acyl-carrier protein (R04550, EC 2.3.1.191). Catalysed by UDP-3-O-[3-hydroxymyristoyl] glucosamine N-acyltransferase: NT01EI_0848.
Step 4: UDP-2,3-bis(3-hydroxytetradecanoyl)glucosamine <=> Lipid X. UDP-2,3-bis(3-hydroxytetradecanoyl)glucosamine + H2O <=> UMP + Lipid X (R04549, EC 3.6.1.54). Catalysed by UDP-2,3-diacylglucosamine hydrolase: NT01EI_3008.
Step 5: UDP-2,3-bis(3-hydroxytetradecanoyl)glucosamine + Lipid X <=> Lipid A disaccharide. UDP-2,3-bis(3-hydroxytetradecanoyl)glucosamine + Lipid X <=> UDP + Lipid A disaccharide (R04606, EC 2.4.1.182). Catalysed by lipid-A-disaccharide synthase: NT01EI_0852.
Step 6: Lipid A disaccharide <=> 2,3,2'3'-Tetrakis(3-hydroxytetradecanoyl)-D-glucosaminyl-1,6-beta-D-glucosamine 1,4'-bisphosphate. ATP + Lipid A disaccharide <=> ADP + 2,3,2'3'-Tetrakis(3-hydroxytetradecanoyl)-D-glucosaminyl-1,6-beta-D-glucosamine 1,4'-bisphosphate (R04657, EC 2.7.1.130). Catalysed by tetraacyldisaccharide 4'-kinase: NT01EI_2451.
Step 7: 2,3,2'3'-Tetrakis(3-hydroxytetradecanoyl)-D-glucosaminyl-1,6-beta-D-glucosamine 1,4'-bisphosphate <=> 3-Deoxy-D-manno-octulosonyl-lipid IV(A). 2,3,2'3'-Tetrakis(3-hydroxytetradecanoyl)-D-glucosaminyl-1,6-beta-D-glucosamine 1,4'-bisphosphate + CMP-3-deoxy-D-manno-octulosonate <=> 3-Deoxy-D-manno-octulosonyl-lipid IV(A) + CMP (R04658, EC 2.4.99.12). Catalysed by 3-deoxy-D-manno-octulosonic-acid transferase: NT01EI_0061.
Step 8: 3-Deoxy-D-manno-octulosonyl-lipid IV(A) <=> KDO2-lipid IVA. 3-Deoxy-D-manno-octulosonyl-lipid IV(A) + CMP-3-deoxy-D-manno-octulosonate <=> KDO2-lipid IVA + CMP (R05074, EC 2.4.99.13). Catalysed by 3-deoxy-D-manno-octulosonic-acid transferase: NT01EI_0061.
Step 9: KDO2-lipid IVA <=> Lauroyl-KDO2-lipid IV(A). Dodecanoyl-[acyl-carrier protein] + KDO2-lipid IVA <=> Lauroyl-KDO2-lipid IV(A) + Acyl-carrier protein (R05146, EC 2.3.1.241). Catalysed by Kdo2-lipid IVA lauroyltransferase/acyltransferase: NT01EI_0537.
Step 10: Lauroyl-KDO2-lipid IV(A) <=> KDO2-lipid A. Tetradecanoyl-[acp] + Lauroyl-KDO2-lipid IV(A) <=> KDO2-lipid A + Acyl-carrier protein (R05075, EC 2.3.1.243). Catalysed by lauroyl-Kdo2-lipid IVA myristoyltransferase: NT01EI_1604.
